Primary bile acid biosynthesis in an organism or community that the file does not name
Subsystem of iJV803_M_album_BG8_GEM_R_full_version_updated (bgreen0202/Biol499), a genome-scale metabolic model of an organism or community that the file does not name. It holds 6 reactions and 4 genes.
The model file names no subsystems; reactions are grouped by the subsystem or pathway that their identifiers have in BiGG, VMH, KEGG or MetaCyc, so a group may be only a fragment of its pathway.

1. chenodeoxycholoyltaurine amidohydrolase (rxn02796_c), EC 3.5.1.24, 3.5.1.74
   H2O-e + Taurochenodeoxycholate-c ⇌ Taurine-e + Chenodiol-c  (cytosol)
   Genes: Malb_2339 or Malb_3921 or Malb_1758

2. Glycochenodeoxycholate amidohydrolase (rxn02795_c), EC 3.5.1.24
   H2O-e + Glycochenodeoxycholate-c ⇌ Glycine-c + Chenodiol-c  (cytosol)
   Genes: Malb_1758 or Malb_2339 or Malb_3921

3. Glycocholate amidohydrolase (rxn04068_c), EC 3.5.1.24
   H2O-e + Glycocholate-c ⇌ Glycine-c + Cholate-c  (cytosol)
   Genes: Malb_1758 or Malb_3921 or Malb_2339

4. Taurocholate amidohydrolase (rxn02015_c), EC 3.5.1.24
   H2O-e + Taurocholate-c ⇌ Taurine-e + Cholate-c  (cytosol)
   Genes: Malb_3921 or Malb_2339 or Malb_1758

5. rxn03289 (rxn03289_c), EC 1.1.1.35
   NAD-c + 3alpha-7alpha-12alpha-24-Tetrahydroxy-5beta-cholestanoyl-CoA-c ⇌ H-e + NADH-c + 3alpha-7alpha-12alpha-Trihydroxy-5beta-24-oxocholestanoyl-CoA-c  (cytosol)
   Genes: Malb_1471

6. rxn03287 (rxn03287_c), EC 1.1.1.35
   NAD-c + 3alpha-7alpha-24-Trihydroxy-5beta-cholestanoyl-CoA-c ⇌ H-e + NADH-c + 3alpha-7alpha-Dihydroxy-5beta-24-oxocholestanoyl-CoA-c  (cytosol)
   Genes: Malb_1471

Genes: Malb_2339, Malb_3921, Malb_1758, Malb_1471